Lu2021-Genome scale metabolic models for yeast species of clade Pichiaceae (rpazuki/Organisms-Of-Interest): Biosynthesis of antibiotics (part 2 of 2)
Organism: an organism or community that the file does not name
274 reactions and 167 genes.

- acetate + ATP + CoA => acetyl-CoA + AMP + diphosphate in the mitochondrion. acetyl-CoA synthetase (EC 6.2.1.1), encoded by YAL054C [Komagataella_pastoris@Seq_1803] or YAL054C [Komagataella_pastoris@Seq_3568].
- 2 acetyl-CoA <=> acetoacetyl-CoA + CoA in the mitochondrion. acetyl-CoA C-acetyltransferase (EC 2.3.1.9), encoded by YPL028W [Komagataella_pastoris@Seq_1569].
- acetoacetyl-CoA + acetyl-CoA + H2O => 3-hydroxy-3-methylglutaryl-CoA + CoA + H+ in the mitochondrion. hydroxymethylglutaryl CoA synthase (EC 2.3.3.10), encoded by YML126C [Komagataella_pastoris@Seq_2117].
- acetyl-CoA + H2O + oxaloacetate => citrate + CoA + H+ in the mitochondrion. citrate synthase (EC 2.3.3.1), encoded by YNR001C [Komagataella_pastoris@Seq_1090]. PMID 9140965.
- citrate <=> cis-aconitate + H2O in the mitochondrion. citrate to cis-aconitate(3-) (EC 4.2.1.3), encoded by YJL200C [Komagataella_pastoris@Seq_3008] or YJL200C [Komagataella_pastoris@Seq_3696]. PMID 21623372.
- cis-aconitate + H2O <=> isocitrate in the mitochondrion. cis-aconitate(3-) to isocitrate (EC 4.2.1.3), encoded by YJL200C [Komagataella_pastoris@Seq_3008] or YJL200C [Komagataella_pastoris@Seq_3696]. PMID 21623372.
- isocitrate + NAD => 2-oxoglutarate + CO2 + NADH in the mitochondrion. isocitrate dehydrogenase (NAD+) (EC 1.1.1.41), encoded by YNL037C [Komagataella_pastoris@Seq_3059] and YOR136W [Komagataella_pastoris@Seq_3529]. PMID 1644826.
- 2-oxoglutarate + H+ + lipoamide => CO2 + S(8)-succinyldihydrolipoamide in the mitochondrion. oxoglutarate dehydrogenase (lipoamide) (EC 1.2.4.2, 1.8.1.4, 2.3.1.61), encoded by YDR148C [Komagataella_pastoris@Seq_1103] and YFL018C [Komagataella_pastoris@Seq_3426] and YIL125W [Komagataella_pastoris@Seq_2924]. PMID 10224250.
- CoA + S(8)-succinyldihydrolipoamide => dihydrolipoamide + succinyl-CoA in the mitochondrion. oxoglutarate dehydrogenase (dihydrolipoamide S-succinyltransferase) (EC 1.2.4.2, 1.8.1.4, 2.3.1.61), encoded by YDR148C [Komagataella_pastoris@Seq_1103] and YFL018C [Komagataella_pastoris@Seq_3426] and YIL125W [Komagataella_pastoris@Seq_2924]. PMID 2178788.
- dihydrolipoamide + NAD => H+ + lipoamide + NADH in the mitochondrion. glycine-cleavage complex (lipoamide) (EC 1.2.4.2, 1.4.4.2, 1.8.1.4, 2.1.2.10, 2.3.1.61), encoded by YDR148C [Komagataella_pastoris@Seq_1103] and YFL018C [Komagataella_pastoris@Seq_3426] and YIL125W [Komagataella_pastoris@Seq_2924].
- H+ + L-glycine + lipoamide => CO2 + S(8)-aminomethyldihydrolipoamide in the mitochondrion. glycine-cleavage complex (lipoamide) (EC 1.4.4.2, 1.8.1.4, 2.1.2.10), encoded by YAL044C [Komagataella_pastoris@Seq_2805] and YFL018C [Komagataella_pastoris@Seq_3426] and YMR189W [Komagataella_pastoris@Seq_38].
- S(8)-aminomethyldihydrolipoamide + THF => 5,10-methylenetetrahydrofolate + ammonium + dihydrolipoamide in the mitochondrion. glycine-cleavage system (lipoamide) (EC 1.4.4.2, 1.8.1.4, 2.1.2.10), encoded by YAL044C [Komagataella_pastoris@Seq_2805] and YFL018C [Komagataella_pastoris@Seq_3426] and YMR189W [Komagataella_pastoris@Seq_38].
- L-serine + THF <=> 5,10-methylenetetrahydrofolate + H2O + L-glycine in the mitochondrion. glycine hydroxymethyltransferase (EC 2.1.2.1), encoded by YBR263W [Komagataella_pastoris@Seq_284] or YBR263W [Komagataella_pastoris@Seq_3848]. PMID 22672422, 8852837.
- L-glycine + NAD + THF => 5,10-methylenetetrahydrofolate + ammonium + CO2 + NADH in the mitochondrion. glycine cleavage system (EC 1.4.4.2, 1.8.1.4, 2.1.2.10), encoded by YAL044C [Komagataella_pastoris@Seq_2805] and YFL018C [Komagataella_pastoris@Seq_3426] and YMR189W [Komagataella_pastoris@Seq_38].
- H+ + L-glycine + lipoylprotein => CO2 + S(8)-aminomethyldihydrolipoylprotein in the mitochondrion. glycine-cleavage complex (lipoylprotein) (EC 1.4.4.2, 1.8.1.4, 2.1.2.10), encoded by YAL044C [Komagataella_pastoris@Seq_2805] and YFL018C [Komagataella_pastoris@Seq_3426] and YMR189W [Komagataella_pastoris@Seq_38].
- S(8)-aminomethyldihydrolipoylprotein + THF => 5,10-methylenetetrahydrofolate + ammonium + dihydrolipoylprotein in the mitochondrion. glycine-cleavage complex (lipoylprotein) (EC 1.4.4.2, 1.8.1.4, 2.1.2.10), encoded by YAL044C [Komagataella_pastoris@Seq_2805] and YFL018C [Komagataella_pastoris@Seq_3426] and YMR189W [Komagataella_pastoris@Seq_38].
- dihydrolipoylprotein + NAD => H+ + lipoylprotein + NADH in the mitochondrion. glycine-cleavage complex (lipoylprotein) (EC 1.4.4.2, 1.8.1.4, 2.1.2.10), encoded by YAL044C [Komagataella_pastoris@Seq_2805] and YFL018C [Komagataella_pastoris@Seq_3426] and YMR189W [Komagataella_pastoris@Seq_38].
- ADP + phosphate + succinyl-CoA => ATP + CoA + succinate in the mitochondrion. succinate-CoA ligase (ADP-forming) (EC 6.2.1.5), encoded by YGR244C [Komagataella_pastoris@Seq_858] and YOR142W [Komagataella_pastoris@Seq_2424]. PMID 9874242.
- succinate + ubiquinone-6 <=> fumarate + ubiquinol-6 in the mitochondrion. succinate dehydrogenase (ubiquinone-6) (EC 1.3.5.1), encoded by YDR178W [Komagataella_pastoris@Seq_4028] and YKL148C [Komagataella_pastoris@Seq_1638] and YKL141W [Komagataella_pastoris@Seq_2284] and YLL041C [Komagataella_pastoris@Seq_366]. PMID 9929002.
- fumarate + H2O <=> (S)-malate in the mitochondrion. fumarase (EC 4.2.1.2), encoded by YPL262W [Komagataella_pastoris@Seq_1815]. PMID 9627400.
- (S)-malate + NAD <=> H+ + NADH + oxaloacetate in the mitochondrion. malate dehydrogenase (EC 1.1.1.37), encoded by YKL085W [Komagataella_pastoris@Seq_2485]. PMID 9175438.
- 2-oxoglutarate + L-valine <=> 3-methyl-2-oxobutanoate + L-glutamate in the mitochondrion. valine transaminase, mitochondiral (EC 2.6.1.42), encoded by YHR208W [Komagataella_pastoris@Seq_238]. PMID 9748245.
- L-glutamate + N(2)-acetyl-L-ornithine => N-acetyl-L-glutamate + ornithine in the mitochondrion. ornithine transacetylase (EC 2.3.1.1, 2.3.1.35), encoded by YMR062C [Komagataella_pastoris@Seq_869].
- 2-oxoglutarate + acetyl-CoA + H2O => CoA + H+ + homocitrate in the mitochondrion. homocitrate synthase (EC 2.3.3.14), encoded by YDL131W [Komagataella_pastoris@Seq_1916] or YDL131W [Komagataella_pastoris@Seq_4442].
- homocitrate <=> but-1-ene-1,2,4-tricarboxylic acid + H2O in the mitochondrion. 2-methylcitrate dehydratase (EC 4.2.1.36), encoded by YDR234W [Komagataella_pastoris@Seq_2259]. PMID 5908136.
- but-1-ene-1,2,4-tricarboxylic acid + H2O <=> homoisocitrate in the mitochondrion. homoacontinate hydratase (EC 4.2.1.36), encoded by YDR234W [Komagataella_pastoris@Seq_2259] or YJL200C [Komagataella_pastoris@Seq_3008] or YJL200C [Komagataella_pastoris@Seq_3696]. PMID 2507177.
- homoisocitrate + NAD => 2-oxoadipic acid + CO2 + H+ + NADH in the mitochondrion. homoisocitrate dehydrogenase (EC 1.1.1.87), encoded by YIL094C [Komagataella_pastoris@Seq_3217]. PMID 10714900.
- isocitrate + NADP(+) => 2-oxoglutarate + CO2 + NADPH in the mitochondrion. isocitrate dehydrogenase (EC 1.1.1.42), encoded by YDL066W [Komagataella_pastoris@Seq_2674] or YDL066W [Komagataella_pastoris@Seq_3882]. PMID 1989987, 8099357.
- H2O + indol-3-ylacetaldehyde + NADP(+) => 2 H+ + indole-3-acetate + NADPH in the mitochondrion. aldehyde dehydrogenase (indole-3-acetaldehyde, NADP) (EC 1.2.1.5), encoded by YER073W [Komagataella_pastoris@Seq_1070] or YER073W [Komagataella_pastoris@Seq_2821] or YER073W [Komagataella_pastoris@Seq_3390]. PMID 9675847.
- adenosine 3',5'-bismonophosphate + H2O => AMP + phosphate in the cytoplasm. 3',5'-bisphosphate nucleotidase (EC 3.1.3.7), encoded by YOL064C [Komagataella_pastoris@Seq_2191]. PMID 7809627.
- H+ + 2 pyruvate => 2-acetyllactic acid + CO2 in the mitochondrion. acetolactate synthase (EC 2.2.1.6), encoded by (YCL009C [Komagataella_pastoris@Seq_432] and YMR108W [Komagataella_pastoris@Seq_1476]) or YMR108W [Komagataella_pastoris@Seq_1476]. PMID 8972574.
- 2-acetyllactic acid + H+ + NADPH => (R)-2,3-dihydroxy-3-methylbutanoate + NADP(+) in the mitochondrion. acetohydroxy acid isomeroreductase (EC 1.1.1.86), encoded by YLR355C [Komagataella_pastoris@Seq_150]. PMID 8972574.
- (R)-2,3-dihydroxy-3-methylbutanoate => 3-methyl-2-oxobutanoate + H2O in the mitochondrion. dihydroxy-acid dehydratase (2,3-dihydroxy-3-methylbutanoate) (EC 4.2.1.9), encoded by YJR016C [Komagataella_pastoris@Seq_4726]. PMID 14576278.
- 3-oxooctadecanoyl-CoA + CoA => acetyl-CoA + palmitoyl-CoA in the peroxisome. acetyl-CoA C-acyltransferase (palmitoyl-CoA) (EC 2.3.1.16), encoded by YIL160C [Komagataella_pastoris@Seq_3962].
- acetyl-CoA + H2O + oxaloacetate => citrate + CoA + H+ in the peroxisome. citrate synthase, peroxisomal (EC 2.3.3.16), encoded by YNR001C [Komagataella_pastoris@Seq_1090]. PMID 10587442.
- 3-oxohexacosanoyl-CoA + CoA => acetyl-CoA + tetracosanoyl-CoA in the peroxisome. acetyl-CoA C-acyltransferase (tetracosanoyl-CoA) (EC 2.3.1.16), encoded by YIL160C [Komagataella_pastoris@Seq_3962].
- 3-oxopalmitoyl-CoA + CoA => acetyl-CoA + myristoyl-CoA in the peroxisome. acetyl-CoA C-acyltransferase (myristoyl-CoA) (EC 2.3.1.16), encoded by YIL160C [Komagataella_pastoris@Seq_3962].
- 3-oxotetradecanoyl-CoA + CoA => acetyl-CoA + lauroyl-CoA in the peroxisome. acetyl-CoA C-acyltransferase (lauroyl-CoA) (EC 2.3.1.16), encoded by YIL160C [Komagataella_pastoris@Seq_3962].
- 3-oxodecanoyl-CoA + CoA => acetyl-CoA + octanoyl-CoA in the peroxisome. acetyl-CoA C-acyltransferase (octanoyl-CoA) (EC 2.3.1.16), encoded by YIL160C [Komagataella_pastoris@Seq_3962].
- 3-oxolauroyl-CoA + CoA => acetyl-CoA + decanoyl-CoA in the peroxisome. acetyl-CoA C-acyltransferase (decanoyl-CoA) (EC 2.3.1.16), encoded by YIL160C [Komagataella_pastoris@Seq_3962].
- acetate + ATP + CoA => acetyl-CoA + AMP + diphosphate in the nucleus. acetyl-CoA synthetase nuclear (EC 6.2.1.1), encoded by YAL054C [Komagataella_pastoris@Seq_1803] or YAL054C [Komagataella_pastoris@Seq_3568]. PMID 16857587.
- 2-oxoglutarate + acetyl-CoA + H2O => CoA + H+ + homocitrate in the nucleus. homocitrate synthase (EC 2.3.3.14), encoded by YDL131W [Komagataella_pastoris@Seq_1916] or YDL131W [Komagataella_pastoris@Seq_4442].
- AMP + H+ + H2O => ammonium + IMP in the cytoplasm. adenosine monophosphate deaminase (EC 3.5.4.6), encoded by YML035C [Komagataella_pastoris@Seq_3685].
- AMP + ATP => 2 ADP in the cytoplasm. adenylate kinase (EC 2.7.4.3), encoded by YDL166C [Komagataella_pastoris@Seq_362] or YDR226W [Komagataella_pastoris@Seq_2619].
- AMP + ATP => 2 ADP in the mitochondrion. adenylate kinase (EC 2.7.4.10), encoded by YER170W [Komagataella_pastoris@Seq_4615].
- AMP + GTP <=> ADP + GDP in the mitochondrion. adenylate kinase (GTP) (EC 2.7.4.10), encoded by YER170W [Komagataella_pastoris@Seq_4615].
- adenylo-succinate <=> AMP + fumarate in the cytoplasm. adenylosuccinate lyase (EC 4.3.2.2), encoded by YLR359W [Komagataella_pastoris@Seq_487].
- (N(omega)-L-arginino)succinic acid <=> fumarate + L-arginine in the cytoplasm. argininosuccinate lyase (EC 4.3.2.1), encoded by YHR019C [Komagataella_pastoris@Seq_4313].
- fumarate + H2O <=> (S)-malate in the cytoplasm. fumarase, cytoplasmic (EC 4.2.1.2), encoded by YPL262W [Komagataella_pastoris@Seq_1815]. PMID 11585823, 20231875.
- H2O + L-arginine => ornithine + urea in the cytoplasm. arginase (EC 3.5.3.1), encoded by YPL111W [Komagataella_pastoris@Seq_480] or YPL111W [Komagataella_pastoris@Seq_664].
- carbamoyl phosphate + ornithine => H+ + L-citrulline + phosphate in the cytoplasm. ornithine carbamoyltransferase (EC 2.1.3.3), encoded by YJL088W [Komagataella_pastoris@Seq_2462].
- ATP + L-aspartate + L-citrulline <=> (N(omega)-L-arginino)succinic acid + AMP + diphosphate + H+ in the cytoplasm. argininosuccinate synthase (EC 6.3.4.5), encoded by YOL058W [Komagataella_pastoris@Seq_3646]. PMID 35347.
- H+ + ornithine => CO2 + putrescine in the cytoplasm. ornithine decarboxylase (EC 4.1.1.17), encoded by YKL184W [Komagataella_pastoris@Seq_2123].
- acetaldehyde + H+ + NADH => ethanol + NAD in the mitochondrion. mitochondrial alcohol dehydrogenase (EC 1.1.1.1), encoded by YMR083W [Komagataella_pastoris@Seq_1325]. PMID 12499363.
- 2-methylbutanal + H+ + NADH => 2-methylbutanol + NAD in the mitochondrion. aldehyde dehydrogenase (2-methylbutanol, NAD) (EC 1.1.1.1), encoded by YMR083W [Komagataella_pastoris@Seq_1325]. PMID 12499363.
- H+ + NADH + phenylacetaldehyde => 2-phenylethanol + NAD in the cytoplasm. aldehyde dehydrogenase (2-phenylethanol, NAD) (EC 1.1.1.-, 1.1.1.1, 1.1.1.284), encoded by YMR083W [Komagataella_pastoris@Seq_1325] or YDL168W [Komagataella_pastoris@Seq_2258]. PMID 12702265.
- H+ + NADH + phenylacetaldehyde => 2-phenylethanol + NAD in the mitochondrion. aldehyde dehydrogenase (2-phenylethanol, NAD) (EC 1.1.1.1), encoded by YMR083W [Komagataella_pastoris@Seq_1325]. PMID 12499363.
- H+ + NADPH + phenylacetaldehyde => 2-phenylethanol + NADP(+) in the cytoplasm. aldehyde dehydrogenase (2-phenylethanol, NADP) (EC 1.1.1.2), encoded by YCR105W [Komagataella_pastoris@Seq_2162] or YCR105W [Komagataella_pastoris@Seq_2218] or YCR105W [Komagataella_pastoris@Seq_883]. PMID 11742541, 12423374.
- acetaldehyde + H2O + NAD => acetate + 2 H+ + NADH in the mitochondrion. aldehyde dehydrogenase (acetylaldehyde, NAD) (EC 1.2.1.5), encoded by YER073W [Komagataella_pastoris@Seq_1070] or YER073W [Komagataella_pastoris@Seq_2821] or YER073W [Komagataella_pastoris@Seq_3390]. PMID 15256563.
- H2O + indol-3-ylacetaldehyde + NAD => 2 H+ + indole-3-acetate + NADH in the mitochondrion. aldehyde dehydrogenase (indole-3-acetaldehyde, NAD) (EC 1.2.1.5), encoded by YER073W [Komagataella_pastoris@Seq_1070] or YER073W [Komagataella_pastoris@Seq_2821] or YER073W [Komagataella_pastoris@Seq_3390].
- 3-methylbutanal + H+ + NADH => isoamylol + NAD in the mitochondrion. aldehyde dehydrogenase (isoamyl alcohol, NAD) (EC 1.1.1.1), encoded by YMR083W [Komagataella_pastoris@Seq_1325]. PMID 12499363.
- H+ + isobutyraldehyde + NADH => isobutanol + NAD in the mitochondrion. aldehyde dehydrogenase (isobutyl alcohol, NAD) (EC 1.1.1.1), encoded by YMR083W [Komagataella_pastoris@Seq_1325]. PMID 12499363.
- H+ + indol-3-ylacetaldehyde + NADH => NAD + tryptophol in the mitochondrion. aldehyde dehydrogenase (tryptophol, NAD) (EC 1.1.1.1), encoded by YMR083W [Komagataella_pastoris@Seq_1325]. PMID 12499363.
- 4-aminobutanal + H2O + NAD => gamma-aminobutyrate + 2 H+ + NADH in the mitochondrion. Aminobutyraldehyde dehydrogenase (EC 1.2.1.5), encoded by YER073W [Komagataella_pastoris@Seq_1070] or YER073W [Komagataella_pastoris@Seq_2821] or YER073W [Komagataella_pastoris@Seq_3390].
- ATP + L-aspartate => 4-phospho-L-aspartate + ADP in the cytoplasm. aspartate kinase (EC 2.7.2.4), encoded by YER052C [Komagataella_pastoris@Seq_3079]. PMID 9315655.
- 4-phospho-L-aspartate + H+ + NADPH => L-aspartate 4-semialdehyde + NADP(+) + phosphate in the cytoplasm. aspartate-semialdehyde dehydrogenase (EC 1.2.1.11), encoded by YDR158W [Komagataella_pastoris@Seq_3072]. PMID 2570346.
- H+ + L-aspartate 4-semialdehyde + NADH => L-homoserine + NAD in the cytoplasm. homoserine dehydrogenase (NADH) (EC 1.1.1.3), encoded by YJR139C [Komagataella_pastoris@Seq_668]. PMID 8500624, 11341914.
- H+ + L-aspartate 4-semialdehyde + NADPH => L-homoserine + NADP(+) in the cytoplasm. homoserine dehydrogenase (NADP) (EC 1.1.1.3), encoded by YJR139C [Komagataella_pastoris@Seq_668]. PMID 8500624.
- ergosta-5,7,22,24(28)-tetraen-3beta-ol + H+ + NADPH => ergosterol + NADP(+) in the endoplasmic reticulum. C-s24 sterol reductase (EC 1.3.1.71), encoded by YGL012W [Komagataella_pastoris@Seq_2233].
- 4-hydroxybenzoate + nonaprenyl diphosphate <=> diphosphate + 2 H+ + nonaprenyl 4-hydroxybenzoate in the cytoplasm. CAAX farnesyltransferase (EC 2.5.1.58), encoded by YDL090C [Komagataella_pastoris@Seq_2021] and YKL019W [Komagataella_pastoris@Seq_2975]. PMID 1763050.
- citrate <=> cis-aconitate + H2O in the cytoplasm. citrate to cis-aconitate(3-), cytoplasmic (EC 4.2.1.3), encoded by YJL200C [Komagataella_pastoris@Seq_3008] or YJL200C [Komagataella_pastoris@Seq_3696]. PMID 15975908.
- cis-aconitate + H2O <=> isocitrate in the cytoplasm. cis-aconitate(3-) to isocitrate (EC 4.2.1.3), encoded by YJL200C [Komagataella_pastoris@Seq_3008] or YJL200C [Komagataella_pastoris@Seq_3696]. PMID 15975908.
- hydrogen sulfide + O-acetyl-L-serine => acetate + H+ + L-cysteine in the cytoplasm. cysteine synthase (EC 2.5.1.47, 2.5.1.49), encoded by YLR303W [Komagataella_pastoris@Seq_2389]. PMID 21623372, 7765825.
- formaldehyde + glutathione + NAD => H+ + NADH + S-formylglutathione in the cytoplasm. formaldehyde dehydrogenase (EC 1.1.1.-, 1.1.1.1, 1.1.1.284), encoded by YDL168W [Komagataella_pastoris@Seq_2258].
- ATP + D-fructose => ADP + D-fructose 6-phosphate + H+ in the cytoplasm. hexokinase (D-fructose:ATP) (EC 2.7.1.1), encoded by YGL253W [Komagataella_pastoris@Seq_3333].
- ATP + D-glucose => ADP + D-glucose 6-phosphate + H+ in the cytoplasm. hexokinase (D-glucose:ATP) (EC 2.7.1.1, 2.7.1.2), encoded by YDR516C [Komagataella_pastoris@Seq_3457] or YGL253W [Komagataella_pastoris@Seq_3333]. PMID 6394965.
- D-glucose 6-phosphate => 1D-myo-inositol 1-phosphate in the cytoplasm. myo-inositol-1-phosphate synthase (EC 5.5.1.4), encoded by YJL153C [Komagataella_pastoris@Seq_933].
- D-glucose 6-phosphate <=> D-glucose 1-phosphate in the cytoplasm. phosphoglucomutase (EC 5.4.2.2), encoded by YKL127W [Komagataella_pastoris@Seq_3299]. PMID 18042468, 8119301.
- D-glucose 1-phosphate + H+ + UTP <=> diphosphate + UDP-D-glucose in the cytoplasm. UTP-glucose-1-phosphate uridylyltransferase (EC 2.7.7.9), encoded by YKL035W [Komagataella_pastoris@Seq_241]. PMID 7588797.
- UDP-D-glucose <=> UDP-D-galactose in the cytoplasm. UDPglucose 4-epimerase (EC 5.1.3.2, 5.1.3.3), encoded by YBR019C [Komagataella_pastoris@Seq_801].
- ATP + D-mannose => ADP + D-mannose 6-phosphate + H+ in the cytoplasm. hexokinase (D-mannose:ATP) (EC 2.7.1.1), encoded by YGL253W [Komagataella_pastoris@Seq_3333].
- D-mannose 1-phosphate <=> D-mannose 6-phosphate in the cytoplasm. phosphomannomutase (EC 5.4.2.8), encoded by YFL045C [Komagataella_pastoris@Seq_2293].
- isocitrate + NADP(+) => 2-oxoglutarate + CO2 + NADPH in the peroxisome. isocitrate dehydrogenase (NADP+), peroxisomal (EC 1.1.1.42), encoded by YDL066W [Komagataella_pastoris@Seq_2674] or YDL066W [Komagataella_pastoris@Seq_3882]. PMID 9175438.
- 2-oxoglutarate + L-aspartate <=> L-glutamate + oxaloacetate in the peroxisome. aspartate transaminase (EC 2.6.1.1), encoded by YLR027C [Komagataella_pastoris@Seq_2398]. PMID 9288922.
- 3-(4-hydroxyphenyl)pyruvate + L-glutamate => 2-oxoglutarate + L-tyrosine in the peroxisome. tyrosine transaminase (EC 2.6.1.1), encoded by YLR027C [Komagataella_pastoris@Seq_2398].
- 2-oxoglutarate + erythro-4-hydroxy-L-glutamic acid => 4-hydroxy-2-oxoglutarate + L-glutamate in the peroxisome. L-erythro-4-hydroxyglutamate:2-oxoglutarate aminotransferase (EC 2.6.1.1), encoded by YLR027C [Komagataella_pastoris@Seq_2398].
- ATP + CoA + itaconate <=> ADP + itaconyl-CoA + phosphate in the mitochondrion. itaconate-CoA ligase (ADP-forming) (EC 6.2.1.5), encoded by YGR244C [Komagataella_pastoris@Seq_858] and YOR142W [Komagataella_pastoris@Seq_2424]. PMID 9874242.
- L-allothreonine => acetaldehyde + L-glycine in the cytoplasm. L-allo-threonine aldolase (EC 4.1.2.48), encoded by YEL046C [Komagataella_pastoris@Seq_3431]. PMID 9151955.
- 1-pyrroline-3-hydroxy-5-carboxylic acid + 2 H+ + NADPH => L-proline + NADP(+) in the cytoplasm. L-hydroxyproline reductase (NADP) (EC 1.5.1.2), encoded by YER023W [Komagataella_pastoris@Seq_283].
- L-threonine => 2-oxobutanoate + ammonium in the mitochondrion. L-threonine deaminase (EC 4.3.1.19), encoded by YER086W [Komagataella_pastoris@Seq_1769]. PMID 3289762.
- 2-oxobutanoate + H+ + pyruvate => (S)-2-acetyl-2-hydroxybutanoate + CO2 in the mitochondrion. 2-aceto-2-hydroxybutanoate synthase (EC 2.2.1.6), encoded by (YCL009C [Komagataella_pastoris@Seq_432] and YMR108W [Komagataella_pastoris@Seq_1476]) or YMR108W [Komagataella_pastoris@Seq_1476]. PMID 8972574.
- (S)-2-acetyl-2-hydroxybutanoate + H+ + NADPH => (2R,3R)-2,3-dihydroxy-3-methylpentanoate + NADP(+) in the mitochondrion. ketol-acid reductoisomerase (2-aceto-2-hydroxybutanoate) (EC 1.1.1.86), encoded by YLR355C [Komagataella_pastoris@Seq_150]. PMID 3027658.
- (2R,3R)-2,3-dihydroxy-3-methylpentanoate => (S)-3-methyl-2-oxopentanoate + H2O in the mitochondrion. dihydroxy-acid dehydratase (2,3-dihydroxy-3-methylpentanoate) (EC 4.2.1.9), encoded by YJR016C [Komagataella_pastoris@Seq_4726]. PMID 14576278.
- (S)-2,3-epoxysqualene => lanosterol in the cytoplasm. lanosterol synthase (EC 5.4.99.7), encoded by YHR072W [Komagataella_pastoris@Seq_3251].
- 2 H+ + lanosterol + 3 NADPH + 3 oxygen => 4,4-dimethyl-5alpha-cholesta-8,14,24-trien-3beta-ol + formate + 4 H2O + 3 NADP(+) in the cytoplasm. cytochrome P450 lanosterol 14-alpha-demethylase (NADP) (EC 1.14.13.70, 1.6.2.4), encoded by YHR007C [Komagataella_pastoris@Seq_2251] and YHR042W [Komagataella_pastoris@Seq_1643]. PMID 10622712.
- 4,4-dimethyl-5alpha-cholesta-8,14,24-trien-3beta-ol + H+ + NADPH => 14-demethyllanosterol + NADP(+) in the cytoplasm. C-14 sterol reductase (EC 1.3.1.70), encoded by YNL280C [Komagataella_pastoris@Seq_4658].
- 14-demethyllanosterol + 3 H+ + 3 NADPH + 3 oxygen => 4beta-methylzymosterol-4alpha-carboxylic acid + 4 H2O + 3 NADP(+) in the cytoplasm. C-4 sterol methyl oxidase (4,4-dimethylzymosterol) (EC 1.14.13.72), encoded by YGR060W [Komagataella_pastoris@Seq_4782].
- 4beta-methylzymosterol-4alpha-carboxylic acid + NAD => 3-dehydro-4-methylzymosterol + CO2 + H+ + NADH in the cytoplasm. C-3 sterol dehydrogenase (4-methylzymosterol) (EC 1.1.1.170), encoded by YGL001C [Komagataella_pastoris@Seq_1884].
- 3-dehydro-4-methylzymosterol + H+ + NADPH => 4alpha-methylzymosterol + NADP(+) in the cytoplasm. C-3 sterol keto reductase (4-methylzymosterol) (EC 1.1.1.270), encoded by YLR100W [Komagataella_pastoris@Seq_400].
- 4alpha-methylzymosterol + H+ + NADPH + oxygen => H2O + NADP(+) + zymosterol intermediate 1a in the cytoplasm. C-4 methyl sterol oxidase (EC 1.14.13.72), encoded by YGR060W [Komagataella_pastoris@Seq_4782].
- H+ + NADPH + oxygen + zymosterol intermediate 1a => 2 H2O + NADP(+) + zymosterol intermediate 1b in the cytoplasm. C-4 methyl sterol oxidase (EC 1.14.13.72), encoded by YGR060W [Komagataella_pastoris@Seq_4782].
- H+ + NADPH + oxygen + zymosterol intermediate 1b => H2O + NADP(+) + zymosterol intermediate 1c in the cytoplasm. C-4 methyl sterol oxidase (EC 1.14.13.72), encoded by YGR060W [Komagataella_pastoris@Seq_4782]. PMID 22194828.
- ATP + dADP => ADP + dATP in the cytoplasm. nucleoside diphosphate kinase (EC 2.7.4.6), encoded by YKL067W [Komagataella_pastoris@Seq_1119].
- ATP + dCDP => ADP + dCTP in the cytoplasm. nucleoside diphosphate kinase (EC 2.7.4.6), encoded by YKL067W [Komagataella_pastoris@Seq_1119].
- ATP + dGDP => ADP + dGTP in the cytoplasm. nucleoside diphosphate kinase (EC 2.7.4.6), encoded by YKL067W [Komagataella_pastoris@Seq_1119].
- ATP + dTDP => ADP + dTTP in the cytoplasm. nucleoside diphosphate kinase (EC 2.7.4.6), encoded by YKL067W [Komagataella_pastoris@Seq_1119].
- ATP + GDP => ADP + GTP in the cytoplasm. nucleoside diphosphate kinase (EC 2.7.4.6), encoded by YKL067W [Komagataella_pastoris@Seq_1119].
- ATP + IDP => ADP + ITP in the cytoplasm. nucleoside diphosphate kinase (EC 2.7.4.6), encoded by YKL067W [Komagataella_pastoris@Seq_1119].
- ATP + dIDP <=> ADP + dITP in the cytoplasm. nucleoside diphosphate kinase (EC 2.7.4.6), encoded by YKL067W [Komagataella_pastoris@Seq_1119].
- ATP + dUDP <=> ADP + dUTP in the cytoplasm. nucleoside diphosphate kinase (EC 2.7.4.6), encoded by YKL067W [Komagataella_pastoris@Seq_1119].
- ATP + UDP => ADP + UTP in the cytoplasm. nucleoside-diphosphate kinase (ATP:UDP) (EC 2.7.4.6), encoded by YKL067W [Komagataella_pastoris@Seq_1119].
- H+ + N-acetyl-alpha-D-glucosamine 1-phosphate + UTP <=> diphosphate + UDP-N-acetyl-alpha-D-glucosamine in the cytoplasm. UDP-N-acetylglucosamine diphosphorylase (EC 2.7.7.23), encoded by YDL103C [Komagataella_pastoris@Seq_2133]. PMID 16408321.
- N-acetyl-D-glucosamine 6-phosphate <=> N-acetyl-alpha-D-glucosamine 1-phosphate in the cytoplasm. phosphoacetylglucosamine mutase (EC 5.4.2.3), encoded by YEL058W [Komagataella_pastoris@Seq_784]. PMID 8174553.
- ATP + L-aspartate + phosphoribosyl-carboxy-aminoimidazole => 5'-phosphoribosyl-4-(N-succinocarboxamide)-5-aminoimidazole + ADP + H+ + phosphate in the cytoplasm. phosphoribosyl amino imidazolesuccinocarbozamide synthetase (EC 6.3.2.6), encoded by YAR015W [Komagataella_pastoris@Seq_2091].
- 5'-phosphoribosyl-4-(N-succinocarboxamide)-5-aminoimidazole => AICAR + fumarate in the cytoplasm. adenylosuccinate lyase (AICAR) (EC 4.3.2.2), encoded by YLR359W [Komagataella_pastoris@Seq_487].
- FAD + L-proline => 1-pyrroline-5-carboxylate + FADH2 in the mitochondrion. proline oxidase (NAD) (EC 1.5.5.2), encoded by YLR142W [Komagataella_pastoris@Seq_837].
- 1-pyrroline-5-carboxylate + 2 H+ + NADPH => L-proline + NADP(+) in the cytoplasm. pyrroline-5-carboxylate reductase (EC 1.5.1.2), encoded by YER023W [Komagataella_pastoris@Seq_283].
- CoA + NAD + pyruvate => acetyl-CoA + CO2 + NADH in the mitochondrion. pyruvate dehydrogenase (EC 1.2.4.1, 1.8.1.4, 2.3.1.12), encoded by YBR221C [Komagataella_pastoris@Seq_3053] and YER178W [Komagataella_pastoris@Seq_3626] and YFL018C [Komagataella_pastoris@Seq_3426] and YGR193C [Komagataella_pastoris@Seq_3767] and YNL071W [Komagataella_pastoris@Seq_4502]. PMID 8433986.
- H+ + NADH + oxygen + squalene => (S)-2,3-epoxysqualene + H2O + NAD in the endoplasmic reticulum. squalene epoxidase (NAD) (EC 1.14.14.17), encoded by YGR175C [Komagataella_pastoris@Seq_491]. PMID 10622712.
- H+ + NADPH + oxygen + squalene => (S)-2,3-epoxysqualene + H2O + NADP(+) in the endoplasmic reticulum. squalene epoxidase (NADP) (EC 1.14.14.17), encoded by YGR175C [Komagataella_pastoris@Seq_491]. PMID 10622712.
- ATP + H+ + sulphate => 5'-adenylyl sulfate + diphosphate in the cytoplasm. sulfate adenylyltransferase (EC 2.7.7.4), encoded by YJR010W [Komagataella_pastoris@Seq_274]. PMID 197388.
- 5,10-methenyl-THF + H2O => 5-formyltetrahydrofolic acid + H+ in the mitochondrion. tetrahydrofolate aminomethyltransferase (EC 1.4.4.2, 1.8.1.4, 2.1.2.10), encoded by YAL044C [Komagataella_pastoris@Seq_2805] and YFL018C [Komagataella_pastoris@Seq_3426] and YMR189W [Komagataella_pastoris@Seq_38].
- L-threonine => acetaldehyde + L-glycine in the cytoplasm. threonine aldolase (EC 4.1.2.48), encoded by YEL046C [Komagataella_pastoris@Seq_3431]. PMID 9151955.
- H+ + NADPH + acetoacetyl-ACP => NADP(+) + 3-hydroxybutanoyl-ACP in the mitochondrion. 3-oxoacyl-ACP reductase (3-hydroxybutanoyl-ACP) (EC 1.1.1.100), encoded by YKL055C [Komagataella_pastoris@Seq_251]. PMID 9388293.
- H+ + NADPH + 3-oxo-hexanoyl-ACP => NADP(+) + 3-hydroxyhexanoyl-ACP in the mitochondrion. 3-oxoacyl-ACP reductase (3-hydroxyhexanoyl-ACP) (EC 1.1.1.100), encoded by YKL055C [Komagataella_pastoris@Seq_251]. PMID 9388293.
- H+ + NADPH + 3-oxo-octanoyl-ACP => NADP(+) + 3-hydroxyoctanoyl-ACP in the mitochondrion. 3-oxoacyl-ACP reductase (3-hydroxyoctanoyl-ACP) (EC 1.1.1.100), encoded by YKL055C [Komagataella_pastoris@Seq_251]. PMID 9388293.
- CoA + acetoacetyl-CoA => 2 acetyl-CoA in the peroxisome. acetyl-CoA C-acyltransferase (acetyl-CoA) (EC 2.3.1.16), encoded by YIL160C [Komagataella_pastoris@Seq_3962]. PMID 12697341.
- CoA + 3-oxohexanoyl-CoA => acetyl-CoA + butanoyl-CoA in the peroxisome. acetyl-CoA C-acyltransferase (butanoyl-CoA) (EC 2.3.1.16), encoded by YIL160C [Komagataella_pastoris@Seq_3962]. PMID 12697341.
- CoA + 3-oxooctanoyl-CoA => acetyl-CoA + hexanoyl-CoA in the peroxisome. acetyl-CoA C-acyltransferase (hexanoyl-CoA) (EC 2.3.1.16), encoded by YIL160C [Komagataella_pastoris@Seq_3962]. PMID 12697341.
- CoA + 3-oxoicosanoyl-CoA => acetyl-CoA + stearoyl-CoA in the peroxisome. acetyl-CoA C-acyltransferase (stearoyl-CoA) (EC 2.3.1.16), encoded by YIL160C [Komagataella_pastoris@Seq_3962]. PMID 12697341.
- CoA + 3-oxodocosanoyl-CoA => acetyl-CoA + icosanoyl-CoA in the peroxisome. acetyl-CoA C-acyltransferase (icosanoyl-CoA) (EC 2.3.1.16), encoded by YIL160C [Komagataella_pastoris@Seq_3962]. PMID 12697341.
- CoA + 3-oxotetracosanoyl-CoA => acetyl-CoA + docosanoyl-CoA in the peroxisome. acetyl-CoA C-acyltransferase (docosanoyl-CoA) (EC 2.3.1.16), encoded by YIL160C [Komagataella_pastoris@Seq_3962]. PMID 12697341.
- CoA + 3-oxo-cis-hexadec-9-enoyl-CoA => acetyl-CoA + cis-tetradec-7-enoyl-CoA in the peroxisome. acetyl-CoA C-acyltransferase (cis-tetradec-7-enoyl-CoA) (EC 2.3.1.16), encoded by YIL160C [Komagataella_pastoris@Seq_3962]. PMID 12697341.
- CoA + 3-oxo-cis-tetradec-7-enoyl-CoA => acetyl-CoA + cis-dodec-5-enoyl-CoA in the peroxisome. acetyl-CoA C-acyltransferase (cis-dodec-5-enoyl-CoA) (EC 2.3.1.16), encoded by YIL160C [Komagataella_pastoris@Seq_3962]. PMID 12697341.
- CoA + 3-oxo-cis-dodec-5-enoyl-CoA => acetyl-CoA + cis-dec-3-enoyl-CoA in the peroxisome. acetyl-CoA C-acyltransferase (cis-dec-3-enoyl-CoA) (EC 2.3.1.16), encoded by YIL160C [Komagataella_pastoris@Seq_3962]. PMID 12697341.
- CoA + 3-oxo-cis-octadec-9-enoyl-CoA => acetyl-CoA + cis-hexadec-7-enoyl-CoA in the peroxisome. acetyl-CoA C-acyltransferase (cis-hexadec-7-enoyl-CoA) (EC 2.3.1.16), encoded by YIL160C [Komagataella_pastoris@Seq_3962]. PMID 12697341.
- CoA + 3-oxo-cis-hexadec-7-enoyl-CoA => acetyl-CoA + cis-tetradec-5-enoyl-CoA in the peroxisome. acetyl-CoA C-acyltransferase (cis-tetradec-5-enoyl-CoA) (EC 2.3.1.16), encoded by YIL160C [Komagataella_pastoris@Seq_3962]. PMID 12697341.
- CoA + 3-oxo-cis-tetradec-5-enoyl-CoA => acetyl-CoA + cis-dodec-3-enoyl-CoA in the peroxisome. acetyl-CoA C-acyltransferase (cis-dodec-3-enoyl-CoA) (EC 2.3.1.16), encoded by YIL160C [Komagataella_pastoris@Seq_3962]. PMID 12697341.